iPN730_A (itsamit/Lachancea-kluyveri): Sulfur metabolism
Organism: an organism or community that the file does not name
3 reactions and 5 genes.
The model file names no subsystems; reactions are grouped by the subsystem or pathway that their identifiers have in BiGG, VMH, KEGG or MetaCyc, so a group may be only a fragment of its pathway.

1. phosphoadenylyl sulfate reductase thioredoxin, EC 1.8.4.8
   trdrd + 3_phosphoadenylylsulfate -> Sulfite + Adenosine 3 5 bisphosphate + trdox + 2 H plus  (cytosol)
   Genes: G_PCCGCIGL_05396 or G_PCCGCIGL_06388

2. sulfite reductase NADPH2, EC 1.8.1.2, 1.8.2.2
   3 NADP + H2S + 3 H2O <-> Sulfite + 3 NADPH + 5 H plus  (cytosol)
   Genes: G_PCCGCIGL_06618 or G_PCCGCIGL_04880

3. sulfate adenylyltransferase ADP, EC 2.7.7.5
   Sulfate + ADP + H plus <-> Phosphate + APS  (cytosol)
   Genes: G_PCCGCIGL_01616

Genes: G_PCCGCIGL_05396, G_PCCGCIGL_06388, G_PCCGCIGL_06618, G_PCCGCIGL_04880, G_PCCGCIGL_01616